Transport in Rhodotorula toruloides NP11 (part 10 of 17)
Subsystem of Rhodosporidium toruloides-GEM_v1.3.0 (SysBioChalmers/MESBcourse), a genome-scale metabolic model of Rhodotorula toruloides NP11. It holds 2736 reactions and 194 genes.
The model file names no subsystems; reactions are grouped by the subsystem or pathway that their identifiers have in BiGG, VMH, KEGG or MetaCyc, so a group may be only a fragment of its pathway.

reaction | equation | compartment | EC | gene rule | PMID
1-phosphatidyl-1D-myo-inositol 4,5-bisphosphate (1-16:0, 2-18:3) transport, cytoplasm-cell envelope | 1-phosphatidyl-1D-myo-inositol 4,5-bisphosphate (1-16:0, 2-18:3) [cytoplasm] -> 1-phosphatidyl-1D-myo-inositol 4,5-bisphosphate (1-16:0, 2-18:3) [cell envelope] | several | - | - | -
1-phosphatidyl-1D-myo-inositol 4,5-bisphosphate (1-16:0, 2-18:3) transport, cytoplasm-cell envelope (reversible) | 1-phosphatidyl-1D-myo-inositol 4,5-bisphosphate (1-16:0, 2-18:3) [cell envelope] -> 1-phosphatidyl-1D-myo-inositol 4,5-bisphosphate (1-16:0, 2-18:3) [cytoplasm] | several | - | - | -
1-phosphatidyl-1D-myo-inositol 4,5-bisphosphate (1-16:0, 2-18:3) transport, cytoplasm-endoplasmic reticulum membrane | 1-phosphatidyl-1D-myo-inositol 4,5-bisphosphate (1-16:0, 2-18:3) [cytoplasm] -> 1-phosphatidyl-1D-myo-inositol 4,5-bisphosphate (1-16:0, 2-18:3) [endoplasmic reticulum membrane] | several | - | - | -
1-phosphatidyl-1D-myo-inositol 4,5-bisphosphate (1-16:0, 2-18:3) transport, cytoplasm-endoplasmic reticulum membrane (reversible) | 1-phosphatidyl-1D-myo-inositol 4,5-bisphosphate (1-16:0, 2-18:3) [endoplasmic reticulum membrane] -> 1-phosphatidyl-1D-myo-inositol 4,5-bisphosphate (1-16:0, 2-18:3) [cytoplasm] | several | - | - | -
1-phosphatidyl-1D-myo-inositol 4,5-bisphosphate (1-16:0, 2-18:3) transport, cytoplasm-nucleus | 1-phosphatidyl-1D-myo-inositol 4,5-bisphosphate (1-16:0, 2-18:3) [cytoplasm] -> 1-phosphatidyl-1D-myo-inositol 4,5-bisphosphate (1-16:0, 2-18:3) [nucleus] | several | - | - | -
phosphatidylinositol 4-kinase (1-16:0, 2-18:3), nucleus | 1-phosphatidyl-1D-myo-inositol (1-16:0, 2-18:3) [nucleus] + 13.5591 prot_M7WHH3 [cytoplasm] + ATP [nucleus] -> 1-phosphatidyl-1D-myo-inositol 4-phosphate (1-16:0, 2-18:3) [nucleus] + ADP [nucleus] + H+ [nucleus] | several | - | RHTO_03971 | -
1-phosphatidyl-1D-myo-inositol (1-16:0, 2-18:3) transport, ER membrane-nucleus (reversible) | 1-phosphatidyl-1D-myo-inositol (1-16:0, 2-18:3) [nucleus] -> 1-phosphatidyl-1D-myo-inositol (1-16:0, 2-18:3) [endoplasmic reticulum membrane] | several | - | - | -
1-phosphatidyl-1D-myo-inositol (1-16:0, 2-18:3) transport, ER membrane-vacuolar membrane | 1-phosphatidyl-1D-myo-inositol (1-16:0, 2-18:3) [endoplasmic reticulum membrane] -> 1-phosphatidyl-1D-myo-inositol (1-16:0, 2-18:3) [vacuolar membrane] | several | - | - | -
phosphatidylinositol 3-kinase (1-16:0, 2-18:3), vacuolar membrane | 1-phosphatidyl-1D-myo-inositol (1-16:0, 2-18:3) [vacuolar membrane] + 176821 prot_M7WT20 [cytoplasm] + 321444 prot_M7Y005 [cytoplasm] + ATP [vacuolar membrane] -> 1-phosphatidyl-1D-myo-inositol 3-phosphate (1-16:0, 2-18:3) [vacuolar membrane] + H+ [vacuolar membrane] + ADP [vacuolar membrane] | several | - | RHTO_00351 and RHTO_02082 | -
PI 3-P 5-kinase (1-16:0, 2-18:3), vacuolar membrane | 1-phosphatidyl-1D-myo-inositol 3-phosphate (1-16:0, 2-18:3) [vacuolar membrane] + 0.000952281 prot_M7WIF9 [cytoplasm] + ATP [vacuolar membrane] -> 1-phosphatidyl-1D-myo-inositol 3,5-bisphosphate (1-16:0, 2-18:3) [vacuolar membrane] + H+ [vacuolar membrane] + ADP [vacuolar membrane] | several | - | RHTO_03528 | -
PI 3,5-P2 phosphatase (1-16:0, 2-18:3), vacuolar membrane | 1-phosphatidyl-1D-myo-inositol 3,5-bisphosphate (1-16:0, 2-18:3) [vacuolar membrane] + 3.1697 prot_M7X4J7 [cytoplasm] + H2O [vacuolar membrane] -> 1-phosphatidyl-1D-myo-inositol 3-phosphate (1-16:0, 2-18:3) [vacuolar membrane] + phosphate [vacuolar membrane] | several | - | RHTO_02964 | -
1-phosphatidyl-1D-myo-inositol 3-phosphate (1-16:0, 2-18:3) transport, vacuolar membrane-endoplasmic reticulum membrane | 1-phosphatidyl-1D-myo-inositol 3-phosphate (1-16:0, 2-18:3) [vacuolar membrane] -> 1-phosphatidyl-1D-myo-inositol 3-phosphate (1-16:0, 2-18:3) [endoplasmic reticulum membrane] | several | - | - | -
1-phosphatidyl-1D-myo-inositol 3-phosphate (1-16:0, 2-18:3) transport, vacuolar membrane-endoplasmic reticulum membrane (reversible) | 1-phosphatidyl-1D-myo-inositol 3-phosphate (1-16:0, 2-18:3) [endoplasmic reticulum membrane] -> 1-phosphatidyl-1D-myo-inositol 3-phosphate (1-16:0, 2-18:3) [vacuolar membrane] | several | - | - | -
1-phosphatidyl-1D-myo-inositol 3-phosphate (1-16:0, 2-18:3) transport, vacuolar membrane-Golgi membrane | 1-phosphatidyl-1D-myo-inositol 3-phosphate (1-16:0, 2-18:3) [vacuolar membrane] -> 1-phosphatidyl-1D-myo-inositol 3-phosphate (1-16:0, 2-18:3) [Golgi membrane] | several | - | - | -
PI 3-P phosphatase (1-16:0, 2-18:3), Golgi membrane | 1-phosphatidyl-1D-myo-inositol 3-phosphate (1-16:0, 2-18:3) [Golgi membrane] + 3.1697 prot_M7X4J7 [cytoplasm] + H2O [Golgi membrane] -> 1-phosphatidyl-1D-myo-inositol (1-16:0, 2-18:3) [Golgi membrane] + phosphate [Golgi membrane] | several | - | RHTO_02964 | -
1-phosphatidyl-1D-myo-inositol 3-phosphate (1-16:0, 2-18:3) transport, vacuolar membrane-Golgi membrane (reversible) | 1-phosphatidyl-1D-myo-inositol 3-phosphate (1-16:0, 2-18:3) [Golgi membrane] -> 1-phosphatidyl-1D-myo-inositol 3-phosphate (1-16:0, 2-18:3) [vacuolar membrane] | several | - | - | -
1-phosphatidyl-1D-myo-inositol 3,5-bisphosphate (1-16:0, 2-18:3) transport, vacuolar membrane-cytoplasm | 1-phosphatidyl-1D-myo-inositol 3,5-bisphosphate (1-16:0, 2-18:3) [vacuolar membrane] -> 1-phosphatidyl-1D-myo-inositol 3,5-bisphosphate (1-16:0, 2-18:3) [cytoplasm] | several | - | - | -
1-phosphatidyl-1D-myo-inositol 3,5-bisphosphate (1-16:0, 2-18:3) transport, vacuolar membrane-cytoplasm (reversible) | 1-phosphatidyl-1D-myo-inositol 3,5-bisphosphate (1-16:0, 2-18:3) [cytoplasm] -> 1-phosphatidyl-1D-myo-inositol 3,5-bisphosphate (1-16:0, 2-18:3) [vacuolar membrane] | several | - | - | -
1-phosphatidyl-1D-myo-inositol 3,5-bisphosphate (1-16:0, 2-18:3) transport, vacuolar membrane-cell envelope | 1-phosphatidyl-1D-myo-inositol 3,5-bisphosphate (1-16:0, 2-18:3) [vacuolar membrane] -> 1-phosphatidyl-1D-myo-inositol 3,5-bisphosphate (1-16:0, 2-18:3) [cell envelope] | several | - | - | -
PI 3,5-P2 phosphatase (1-16:0, 2-18:3), cell envelope | 1-phosphatidyl-1D-myo-inositol 3,5-bisphosphate (1-16:0, 2-18:3) [cell envelope] + 3.1697 prot_M7X4J7 [cytoplasm] + H2O [cell envelope] -> 1-phosphatidyl-1D-myo-inositol 3-phosphate (1-16:0, 2-18:3) [cell envelope] + phosphate [cell envelope] | several | - | RHTO_02964 | -
PI 3-P phosphatase (1-16:0, 2-18:3), cell envelope | 1-phosphatidyl-1D-myo-inositol 3-phosphate (1-16:0, 2-18:3) [cell envelope] + 3.1697 prot_M7X4J7 [cytoplasm] + H2O [cell envelope] -> 1-phosphatidyl-1D-myo-inositol (1-16:0, 2-18:3) [cell envelope] + phosphate [cell envelope] | several | - | RHTO_02964 | -
phosphatidylinositol 4-kinase (1-16:0, 2-18:3), cell envelope | 1-phosphatidyl-1D-myo-inositol (1-16:0, 2-18:3) [cell envelope] + 13.5591 prot_M7WHH3 [cytoplasm] + ATP [cell envelope] -> 1-phosphatidyl-1D-myo-inositol 4-phosphate (1-16:0, 2-18:3) [cell envelope] + H+ [cell envelope] + ADP [cell envelope] | several | - | RHTO_03971 | -
PI phospholipase B (1-16:0, 2-18:3), cell envelope | 1-phosphatidyl-1D-myo-inositol (1-16:0, 2-18:3) [cell envelope] + 0.0099225 prot_M7X2Q1 [cytoplasm] + H2O [cell envelope] -> linolenate [cell envelope] + H+ [cell envelope] + 1-acylglycerophosphoinositol (16:0) [cell envelope] | several | - | RHTO_04785 | -
LPI phospholipase B (16:0), cell envelope | 0.0099225 prot_M7X2Q1 [cytoplasm] + H2O [cell envelope] + 1-acylglycerophosphoinositol (16:0) [cell envelope] -> sn-glycero-3-phosphoinositol [cell envelope] + H+ [cell envelope] + palmitate [cell envelope] | several | - | RHTO_04785 | -
1-phosphatidyl-1D-myo-inositol (1-16:0, 2-18:3) transport, ER membrane-cell envelope (reversible) | 1-phosphatidyl-1D-myo-inositol (1-16:0, 2-18:3) [cell envelope] -> 1-phosphatidyl-1D-myo-inositol (1-16:0, 2-18:3) [endoplasmic reticulum membrane] | several | - | - | -
1-phosphatidyl-1D-myo-inositol (1-16:0, 2-18:3) [endoplasmic reticulum membrane] SLIME rxn | 1-phosphatidyl-1D-myo-inositol (1-16:0, 2-18:3) [endoplasmic reticulum membrane] -> 0.27843 C18:3 chain [cytoplasm] + 0.83303 1-phosphatidyl-1D-myo-inositol backbone [cytoplasm] + 0.25642 C16:0 chain [cytoplasm] | several | - | - | -
1-phosphatidyl-1D-myo-inositol 3,5-bisphosphate (1-16:0, 2-18:3) transport, vacuolar membrane-cell envelope (reversible) | 1-phosphatidyl-1D-myo-inositol 3,5-bisphosphate (1-16:0, 2-18:3) [cell envelope] -> 1-phosphatidyl-1D-myo-inositol 3,5-bisphosphate (1-16:0, 2-18:3) [vacuolar membrane] | several | - | - | -
phosphatidylinositol 4-kinase (1-16:0, 2-18:3), vacuolar membrane | 1-phosphatidyl-1D-myo-inositol (1-16:0, 2-18:3) [vacuolar membrane] + 9.8197 prot_M7XAF7 [cytoplasm] + ATP [vacuolar membrane] -> 1-phosphatidyl-1D-myo-inositol 4-phosphate (1-16:0, 2-18:3) [vacuolar membrane] + H+ [vacuolar membrane] + ADP [vacuolar membrane] | several | - | RHTO_02338 | -
1-phosphatidyl-1D-myo-inositol (1-16:0, 2-18:3) transport, ER membrane-vacuolar membrane (reversible) | 1-phosphatidyl-1D-myo-inositol (1-16:0, 2-18:3) [vacuolar membrane] -> 1-phosphatidyl-1D-myo-inositol (1-16:0, 2-18:3) [endoplasmic reticulum membrane] | several | - | - | -
1-phosphatidyl-1D-myo-inositol 4-phosphate (1-16:0, 2-18:3) transport, cell envelope-endoplasmic reticulum membrane (reversible) | 1-phosphatidyl-1D-myo-inositol 4-phosphate (1-16:0, 2-18:3) [endoplasmic reticulum membrane] -> 1-phosphatidyl-1D-myo-inositol 4-phosphate (1-16:0, 2-18:3) [cell envelope] | several | - | - | -
PS synthase (1-16:0, 2-18:3), endoplasmic reticulum membrane | CDP-diacylglycerol (1-16:0, 2-18:3) [endoplasmic reticulum membrane] + 0.0274051 prot_M7X711 [cytoplasm] + L-serine [endoplasmic reticulum membrane] -> phosphatidyl-L-serine (1-16:0, 2-18:3) [endoplasmic reticulum membrane] + H+ [endoplasmic reticulum membrane] + CMP [endoplasmic reticulum membrane] | several | - | RHTO_00574 | -
phosphatidyl-L-serine (1-16:0, 2-18:3) transport, ER membrane-cell envelope | phosphatidyl-L-serine (1-16:0, 2-18:3) [endoplasmic reticulum membrane] -> phosphatidyl-L-serine (1-16:0, 2-18:3) [cell envelope] | several | - | - | -
PS phospholipase B (1-16:0, 2-18:3), cell envelope | phosphatidyl-L-serine (1-16:0, 2-18:3) [cell envelope] + 0.0099225 prot_M7X2Q1 [cytoplasm] + H2O [cell envelope] -> linolenate [cell envelope] + H+ [cell envelope] + 1-acylglycerophosphoserine (16:0) [cell envelope] | several | - | RHTO_04785 | -
phosphatidyl-L-serine (1-16:0, 2-18:3) transport, ER membrane-cell envelope (reversible) | phosphatidyl-L-serine (1-16:0, 2-18:3) [cell envelope] -> phosphatidyl-L-serine (1-16:0, 2-18:3) [endoplasmic reticulum membrane] | several | - | - | -
phosphatidyl-L-serine (1-16:0, 2-18:3) transport, ER membrane-mitochondrial membrane | phosphatidyl-L-serine (1-16:0, 2-18:3) [endoplasmic reticulum membrane] -> phosphatidyl-L-serine (1-16:0, 2-18:3) [mitochondrial membrane] | several | - | - | -
PS decarboxylase (1-16:0, 2-18:3), mitochondrial membrane | phosphatidyl-L-serine (1-16:0, 2-18:3) [mitochondrial membrane] + 0.0469742 prot_M7WX25 [cytoplasm] + H+ [mitochondrial membrane] -> phosphatidylethanolamine (1-16:0, 2-18:3) [mitochondrial membrane] + carbon dioxide [mitochondrial membrane] | several | - | RHTO_07994 | -
phosphatidyl-L-serine (1-16:0, 2-18:3) transport, ER membrane-mitochondrial membrane (reversible) | phosphatidyl-L-serine (1-16:0, 2-18:3) [mitochondrial membrane] -> phosphatidyl-L-serine (1-16:0, 2-18:3) [endoplasmic reticulum membrane] | several | - | - | -
phosphatidyl-L-serine (1-16:0, 2-18:3) transport, ER membrane-vacuolar membrane | phosphatidyl-L-serine (1-16:0, 2-18:3) [endoplasmic reticulum membrane] -> phosphatidyl-L-serine (1-16:0, 2-18:3) [vacuolar membrane] | several | - | - | -
PS decarboxylase (1-16:0, 2-18:3), vacuolar membrane | phosphatidyl-L-serine (1-16:0, 2-18:3) [vacuolar membrane] + 0.10713 prot_M7WLZ2 [cytoplasm] + H+ [vacuolar membrane] -> phosphatidylethanolamine (1-16:0, 2-18:3) [vacuolar membrane] + carbon dioxide [vacuolar membrane] | several | - | RHTO_01587 | -
PS decarboxylase (1-16:0, 2-18:3), vacuolar membrane | phosphatidyl-L-serine (1-16:0, 2-18:3) [vacuolar membrane] + 0.0312295 prot_M7WRH3 [cytoplasm] + H+ [vacuolar membrane] -> phosphatidylethanolamine (1-16:0, 2-18:3) [vacuolar membrane] + carbon dioxide [vacuolar membrane] | several | - | RHTO_03399 | -
phosphatidyl-L-serine (1-16:0, 2-18:3) transport, ER membrane-vacuolar membrane (reversible) | phosphatidyl-L-serine (1-16:0, 2-18:3) [vacuolar membrane] -> phosphatidyl-L-serine (1-16:0, 2-18:3) [endoplasmic reticulum membrane] | several | - | - | -
phosphatidyl-L-serine (1-16:0, 2-18:3) [endoplasmic reticulum membrane] SLIME rxn | phosphatidyl-L-serine (1-16:0, 2-18:3) [endoplasmic reticulum membrane] -> 0.27843 C18:3 chain [cytoplasm] + 0.75797 phosphatidyl-L-serine backbone [endoplasmic reticulum membrane] + 0.25642 C16:0 chain [cytoplasm] | several | - | - | -
PA phosphatase (1-16:0, 2-18:2), vacuolar membrane | phosphatidate (1-16:0, 2-18:2) [vacuolar membrane] + 0.556899 prot_M7XV48 [cytoplasm] + H2O [vacuolar membrane] -> diglyceride (1-16:0, 2-18:2) [vacuolar membrane] + phosphate [vacuolar membrane] | several | - | RHTO_06122 | -
phosphatidate (1-16:0, 2-18:2) transport, ER membrane-vacuolar membrane (reversible) | phosphatidate (1-16:0, 2-18:2) [vacuolar membrane] -> phosphatidate (1-16:0, 2-18:2) [endoplasmic reticulum membrane] | several | - | - | -
PA kinase (1-16:0, 2-18:2), vacuolar membrane (reversible) | 1,2-diacylglycerol 3-diphosphate (1-16:0, 2-18:2) [vacuolar membrane] + 0.684661 prot_standard [cytoplasm] + ADP [vacuolar membrane] -> phosphatidate (1-16:0, 2-18:2) [vacuolar membrane] + ATP [vacuolar membrane] | several | - | - | -
PI synthase (1-16:0, 2-18:2), endoplasmic reticulum membrane | CDP-diacylglycerol (1-16:0, 2-18:2) [endoplasmic reticulum membrane] + 0.55369 prot_M7X4H7 [cytoplasm] + myo-inositol [endoplasmic reticulum membrane] -> 1-phosphatidyl-1D-myo-inositol (1-16:0, 2-18:2) [endoplasmic reticulum membrane] + H+ [endoplasmic reticulum membrane] + CMP [endoplasmic reticulum membrane] | several | - | RHTO_02741 | -
1-phosphatidyl-1D-myo-inositol (1-16:0, 2-18:2) transport, ER membrane-cytoplasm | 1-phosphatidyl-1D-myo-inositol (1-16:0, 2-18:2) [endoplasmic reticulum membrane] -> 1-phosphatidyl-1D-myo-inositol (1-16:0, 2-18:2) [cytoplasm] | several | - | - | -
1-phosphatidyl-1D-myo-inositol (1-16:0, 2-18:2) transport, ER membrane-cytoplasm (reversible) | 1-phosphatidyl-1D-myo-inositol (1-16:0, 2-18:2) [cytoplasm] -> 1-phosphatidyl-1D-myo-inositol (1-16:0, 2-18:2) [endoplasmic reticulum membrane] | several | - | - | -
1-phosphatidyl-1D-myo-inositol (1-16:0, 2-18:2) transport, ER membrane-cell envelope | 1-phosphatidyl-1D-myo-inositol (1-16:0, 2-18:2) [endoplasmic reticulum membrane] -> 1-phosphatidyl-1D-myo-inositol (1-16:0, 2-18:2) [cell envelope] | several | - | - | -
phosphatidylinositol 4-kinase (1-16:0, 2-18:2), cell envelope | 1-phosphatidyl-1D-myo-inositol (1-16:0, 2-18:2) [cell envelope] + 9.8197 prot_M7XAF7 [cytoplasm] + ATP [cell envelope] -> 1-phosphatidyl-1D-myo-inositol 4-phosphate (1-16:0, 2-18:2) [cell envelope] + H+ [cell envelope] + ADP [cell envelope] | several | - | RHTO_02338 | -
PI 4-P 5-kinase (1-16:0, 2-18:2), cell envelope | 1-phosphatidyl-1D-myo-inositol 4-phosphate (1-16:0, 2-18:2) [cell envelope] + 1.61914 prot_M7WPA3 [cytoplasm] + ATP [cell envelope] -> 1-phosphatidyl-1D-myo-inositol 4,5-bisphosphate (1-16:0, 2-18:2) [cell envelope] + H+ [cell envelope] + ADP [cell envelope] | several | - | RHTO_00646 | -
PI 4,5-P2 phosphatase (1-16:0, 2-18:2), cell envelope | 1-phosphatidyl-1D-myo-inositol 4,5-bisphosphate (1-16:0, 2-18:2) [cell envelope] + 3.1697 prot_M7X4J7 [cytoplasm] + H2O [cell envelope] -> 1-phosphatidyl-1D-myo-inositol 4-phosphate (1-16:0, 2-18:2) [cell envelope] + phosphate [cell envelope] | several | - | RHTO_02964 | -
PI 4-P phosphatase (1-16:0, 2-18:2), cell envelope | 1-phosphatidyl-1D-myo-inositol 4-phosphate (1-16:0, 2-18:2) [cell envelope] + 3.1697 prot_M7X4J7 [cytoplasm] + H2O [cell envelope] -> 1-phosphatidyl-1D-myo-inositol (1-16:0, 2-18:2) [cell envelope] + phosphate [cell envelope] | several | - | RHTO_02964 | -
phosphatidylinositol 4-kinase (1-16:0, 2-18:2), cell envelope | 1-phosphatidyl-1D-myo-inositol (1-16:0, 2-18:2) [cell envelope] + 21.1475 prot_M7XXQ5 [cytoplasm] + ATP [cell envelope] -> 1-phosphatidyl-1D-myo-inositol 4-phosphate (1-16:0, 2-18:2) [cell envelope] + H+ [cell envelope] + ADP [cell envelope] | several | - | RHTO_02780 | -
1-phosphatidyl-1D-myo-inositol 4-phosphate (1-16:0, 2-18:2) transport, cell envelope-cytoplasm | 1-phosphatidyl-1D-myo-inositol 4-phosphate (1-16:0, 2-18:2) [cell envelope] -> 1-phosphatidyl-1D-myo-inositol 4-phosphate (1-16:0, 2-18:2) [cytoplasm] | several | - | - | -
1-phosphatidyl-1D-myo-inositol 4-phosphate (1-16:0, 2-18:2) transport, cell envelope-cytoplasm (reversible) | 1-phosphatidyl-1D-myo-inositol 4-phosphate (1-16:0, 2-18:2) [cytoplasm] -> 1-phosphatidyl-1D-myo-inositol 4-phosphate (1-16:0, 2-18:2) [cell envelope] | several | - | - | -
1-phosphatidyl-1D-myo-inositol 4-phosphate (1-16:0, 2-18:2) transport, cell envelope-endoplasmic reticulum membrane | 1-phosphatidyl-1D-myo-inositol 4-phosphate (1-16:0, 2-18:2) [cell envelope] -> 1-phosphatidyl-1D-myo-inositol 4-phosphate (1-16:0, 2-18:2) [endoplasmic reticulum membrane] | several | - | - | -
PI 4-P phosphatase (1-16:0, 2-18:2), endoplasmic reticulum membrane | 1-phosphatidyl-1D-myo-inositol 4-phosphate (1-16:0, 2-18:2) [endoplasmic reticulum membrane] + 3.1697 prot_M7X4J7 [cytoplasm] + H2O [endoplasmic reticulum membrane] -> 1-phosphatidyl-1D-myo-inositol (1-16:0, 2-18:2) [endoplasmic reticulum membrane] + phosphate [endoplasmic reticulum membrane] | several | - | RHTO_02964 | -
1-phosphatidyl-1D-myo-inositol (1-16:0, 2-18:2) transport, ER membrane-Golgi membrane | 1-phosphatidyl-1D-myo-inositol (1-16:0, 2-18:2) [endoplasmic reticulum membrane] -> 1-phosphatidyl-1D-myo-inositol (1-16:0, 2-18:2) [Golgi membrane] | several | - | - | -
IPC synthase (PI (1-16:0, 2-18:2) ceramide-1 (C24)) | 1-phosphatidyl-1D-myo-inositol (1-16:0, 2-18:2) [Golgi membrane] + 0.706979 prot_M7X1L0 [cytoplasm] + 0.574519 prot_M7XM72 [cytoplasm] + ceramide-1 (C24) [Golgi] -> diglyceride (1-16:0, 2-18:2) [Golgi membrane] + inositol-P-ceramide A (C24) [Golgi] | several | - | RHTO_02119 and RHTO_06200 | -
IPC synthase (PI (1-16:0, 2-18:2) ceramide-1 (C26)) | 1-phosphatidyl-1D-myo-inositol (1-16:0, 2-18:2) [Golgi membrane] + 2.84334 prot_M7X1L0 [cytoplasm] + 2.31061 prot_M7XM72 [cytoplasm] + ceramide-1 (C26) [Golgi] -> diglyceride (1-16:0, 2-18:2) [Golgi membrane] + inositol-P-ceramide A (C26) [Golgi] | several | - | RHTO_02119 and RHTO_06200 | -
phosphatidylinositol 4-kinase (1-16:0, 2-18:2), Golgi membrane | 1-phosphatidyl-1D-myo-inositol (1-16:0, 2-18:2) [Golgi membrane] + 2.20608 prot_M7WW46 [cytoplasm] + 21.1475 prot_M7XXQ5 [cytoplasm] + ATP [Golgi membrane] -> 1-phosphatidyl-1D-myo-inositol 4-phosphate (1-16:0, 2-18:2) [Golgi membrane] + H+ [Golgi membrane] + ADP [Golgi membrane] | several | - | RHTO_04987 and RHTO_02780 | -
PI 4-P phosphatase (1-16:0, 2-18:2), Golgi membrane | 1-phosphatidyl-1D-myo-inositol 4-phosphate (1-16:0, 2-18:2) [Golgi membrane] + 1.55988 prot_M7X5J7 [cytoplasm] + H2O [Golgi membrane] -> 1-phosphatidyl-1D-myo-inositol (1-16:0, 2-18:2) [Golgi membrane] + phosphate [Golgi membrane] | several | - | RHTO_03093 | -
phosphatidylinositol 4-kinase (1-16:0, 2-18:2), Golgi membrane | 1-phosphatidyl-1D-myo-inositol (1-16:0, 2-18:2) [Golgi membrane] + 13.5591 prot_M7WHH3 [cytoplasm] + ATP [Golgi membrane] -> 1-phosphatidyl-1D-myo-inositol 4-phosphate (1-16:0, 2-18:2) [Golgi membrane] + H+ [Golgi membrane] + ADP [Golgi membrane] | several | - | RHTO_03971 | -
PI 4-P phosphatase (1-16:0, 2-18:2), Golgi membrane | 1-phosphatidyl-1D-myo-inositol 4-phosphate (1-16:0, 2-18:2) [Golgi membrane] + 1.06128 prot_M7X3K9 [cytoplasm] + H2O [Golgi membrane] -> 1-phosphatidyl-1D-myo-inositol (1-16:0, 2-18:2) [Golgi membrane] + phosphate [Golgi membrane] | several | - | RHTO_06596 | -
1-phosphatidyl-1D-myo-inositol (1-16:0, 2-18:2) transport, ER membrane-Golgi membrane (reversible) | 1-phosphatidyl-1D-myo-inositol (1-16:0, 2-18:2) [Golgi membrane] -> 1-phosphatidyl-1D-myo-inositol (1-16:0, 2-18:2) [endoplasmic reticulum membrane] | several | - | - | -
1-phosphatidyl-1D-myo-inositol (1-16:0, 2-18:2) transport, ER membrane-nucleus | 1-phosphatidyl-1D-myo-inositol (1-16:0, 2-18:2) [endoplasmic reticulum membrane] -> 1-phosphatidyl-1D-myo-inositol (1-16:0, 2-18:2) [nucleus] | several | - | - | -
phosphatidylinositol 4-kinase (1-16:0, 2-18:2), nucleus | 1-phosphatidyl-1D-myo-inositol (1-16:0, 2-18:2) [nucleus] + 21.1475 prot_M7XXQ5 [cytoplasm] + ATP [nucleus] -> 1-phosphatidyl-1D-myo-inositol 4-phosphate (1-16:0, 2-18:2) [nucleus] + ADP [nucleus] + H+ [nucleus] | several | - | RHTO_02780 | -
PI 4-P 5-kinase (1-16:0, 2-18:2), nucleus | 1-phosphatidyl-1D-myo-inositol 4-phosphate (1-16:0, 2-18:2) [nucleus] + 1.61914 prot_M7WPA3 [cytoplasm] + ATP [nucleus] -> 1-phosphatidyl-1D-myo-inositol 4,5-bisphosphate (1-16:0, 2-18:2) [nucleus] + ADP [nucleus] + H+ [nucleus] | several | - | RHTO_00646 | -
PI 4,5-P2 phospholipase C (1-16:0, 2-18:2), nucleus | 1-phosphatidyl-1D-myo-inositol 4,5-bisphosphate (1-16:0, 2-18:2) [nucleus] + 0.033748 prot_M7XIS4 [cytoplasm] + H2O [nucleus] -> diglyceride (1-16:0, 2-18:2) [nucleus] + 1D-myo-inositol 1,4,5-trisphosphate [nucleus] + H+ [nucleus] | several | - | RHTO_03876 | -
1-phosphatidyl-1D-myo-inositol 4,5-bisphosphate (1-16:0, 2-18:2) transport, cytoplasm-nucleus (reversible) | 1-phosphatidyl-1D-myo-inositol 4,5-bisphosphate (1-16:0, 2-18:2) [nucleus] -> 1-phosphatidyl-1D-myo-inositol 4,5-bisphosphate (1-16:0, 2-18:2) [cytoplasm] | several | - | - | -
1-phosphatidyl-1D-myo-inositol 4,5-bisphosphate (1-16:0, 2-18:2) transport, cytoplasm-cell envelope | 1-phosphatidyl-1D-myo-inositol 4,5-bisphosphate (1-16:0, 2-18:2) [cytoplasm] -> 1-phosphatidyl-1D-myo-inositol 4,5-bisphosphate (1-16:0, 2-18:2) [cell envelope] | several | - | - | -
1-phosphatidyl-1D-myo-inositol 4,5-bisphosphate (1-16:0, 2-18:2) transport, cytoplasm-cell envelope (reversible) | 1-phosphatidyl-1D-myo-inositol 4,5-bisphosphate (1-16:0, 2-18:2) [cell envelope] -> 1-phosphatidyl-1D-myo-inositol 4,5-bisphosphate (1-16:0, 2-18:2) [cytoplasm] | several | - | - | -
1-phosphatidyl-1D-myo-inositol 4,5-bisphosphate (1-16:0, 2-18:2) transport, cytoplasm-endoplasmic reticulum membrane | 1-phosphatidyl-1D-myo-inositol 4,5-bisphosphate (1-16:0, 2-18:2) [cytoplasm] -> 1-phosphatidyl-1D-myo-inositol 4,5-bisphosphate (1-16:0, 2-18:2) [endoplasmic reticulum membrane] | several | - | - | -
1-phosphatidyl-1D-myo-inositol 4,5-bisphosphate (1-16:0, 2-18:2) transport, cytoplasm-endoplasmic reticulum membrane (reversible) | 1-phosphatidyl-1D-myo-inositol 4,5-bisphosphate (1-16:0, 2-18:2) [endoplasmic reticulum membrane] -> 1-phosphatidyl-1D-myo-inositol 4,5-bisphosphate (1-16:0, 2-18:2) [cytoplasm] | several | - | - | -
1-phosphatidyl-1D-myo-inositol 4,5-bisphosphate (1-16:0, 2-18:2) transport, cytoplasm-nucleus | 1-phosphatidyl-1D-myo-inositol 4,5-bisphosphate (1-16:0, 2-18:2) [cytoplasm] -> 1-phosphatidyl-1D-myo-inositol 4,5-bisphosphate (1-16:0, 2-18:2) [nucleus] | several | - | - | -
phosphatidylinositol 4-kinase (1-16:0, 2-18:2), nucleus | 1-phosphatidyl-1D-myo-inositol (1-16:0, 2-18:2) [nucleus] + 13.5591 prot_M7WHH3 [cytoplasm] + ATP [nucleus] -> 1-phosphatidyl-1D-myo-inositol 4-phosphate (1-16:0, 2-18:2) [nucleus] + ADP [nucleus] + H+ [nucleus] | several | - | RHTO_03971 | -
1-phosphatidyl-1D-myo-inositol (1-16:0, 2-18:2) transport, ER membrane-nucleus (reversible) | 1-phosphatidyl-1D-myo-inositol (1-16:0, 2-18:2) [nucleus] -> 1-phosphatidyl-1D-myo-inositol (1-16:0, 2-18:2) [endoplasmic reticulum membrane] | several | - | - | -
1-phosphatidyl-1D-myo-inositol (1-16:0, 2-18:2) transport, ER membrane-vacuolar membrane | 1-phosphatidyl-1D-myo-inositol (1-16:0, 2-18:2) [endoplasmic reticulum membrane] -> 1-phosphatidyl-1D-myo-inositol (1-16:0, 2-18:2) [vacuolar membrane] | several | - | - | -
phosphatidylinositol 3-kinase (1-16:0, 2-18:2), vacuolar membrane | 1-phosphatidyl-1D-myo-inositol (1-16:0, 2-18:2) [vacuolar membrane] + 176821 prot_M7WT20 [cytoplasm] + 321444 prot_M7Y005 [cytoplasm] + ATP [vacuolar membrane] -> 1-phosphatidyl-1D-myo-inositol 3-phosphate (1-16:0, 2-18:2) [vacuolar membrane] + H+ [vacuolar membrane] + ADP [vacuolar membrane] | several | - | RHTO_00351 and RHTO_02082 | -
PI 3-P 5-kinase (1-16:0, 2-18:2), vacuolar membrane | 1-phosphatidyl-1D-myo-inositol 3-phosphate (1-16:0, 2-18:2) [vacuolar membrane] + 0.000952281 prot_M7WIF9 [cytoplasm] + ATP [vacuolar membrane] -> 1-phosphatidyl-1D-myo-inositol 3,5-bisphosphate (1-16:0, 2-18:2) [vacuolar membrane] + H+ [vacuolar membrane] + ADP [vacuolar membrane] | several | - | RHTO_03528 | -
PI 3,5-P2 phosphatase (1-16:0, 2-18:2), vacuolar membrane | 1-phosphatidyl-1D-myo-inositol 3,5-bisphosphate (1-16:0, 2-18:2) [vacuolar membrane] + 3.1697 prot_M7X4J7 [cytoplasm] + H2O [vacuolar membrane] -> 1-phosphatidyl-1D-myo-inositol 3-phosphate (1-16:0, 2-18:2) [vacuolar membrane] + phosphate [vacuolar membrane] | several | - | RHTO_02964 | -
1-phosphatidyl-1D-myo-inositol 3-phosphate (1-16:0, 2-18:2) transport, vacuolar membrane-endoplasmic reticulum membrane | 1-phosphatidyl-1D-myo-inositol 3-phosphate (1-16:0, 2-18:2) [vacuolar membrane] -> 1-phosphatidyl-1D-myo-inositol 3-phosphate (1-16:0, 2-18:2) [endoplasmic reticulum membrane] | several | - | - | -
1-phosphatidyl-1D-myo-inositol 3-phosphate (1-16:0, 2-18:2) transport, vacuolar membrane-endoplasmic reticulum membrane (reversible) | 1-phosphatidyl-1D-myo-inositol 3-phosphate (1-16:0, 2-18:2) [endoplasmic reticulum membrane] -> 1-phosphatidyl-1D-myo-inositol 3-phosphate (1-16:0, 2-18:2) [vacuolar membrane] | several | - | - | -
1-phosphatidyl-1D-myo-inositol 3-phosphate (1-16:0, 2-18:2) transport, vacuolar membrane-Golgi membrane | 1-phosphatidyl-1D-myo-inositol 3-phosphate (1-16:0, 2-18:2) [vacuolar membrane] -> 1-phosphatidyl-1D-myo-inositol 3-phosphate (1-16:0, 2-18:2) [Golgi membrane] | several | - | - | -
PI 3-P phosphatase (1-16:0, 2-18:2), Golgi membrane | 1-phosphatidyl-1D-myo-inositol 3-phosphate (1-16:0, 2-18:2) [Golgi membrane] + 3.1697 prot_M7X4J7 [cytoplasm] + H2O [Golgi membrane] -> 1-phosphatidyl-1D-myo-inositol (1-16:0, 2-18:2) [Golgi membrane] + phosphate [Golgi membrane] | several | - | RHTO_02964 | -
1-phosphatidyl-1D-myo-inositol 3-phosphate (1-16:0, 2-18:2) transport, vacuolar membrane-Golgi membrane (reversible) | 1-phosphatidyl-1D-myo-inositol 3-phosphate (1-16:0, 2-18:2) [Golgi membrane] -> 1-phosphatidyl-1D-myo-inositol 3-phosphate (1-16:0, 2-18:2) [vacuolar membrane] | several | - | - | -
1-phosphatidyl-1D-myo-inositol 3,5-bisphosphate (1-16:0, 2-18:2) transport, vacuolar membrane-cytoplasm | 1-phosphatidyl-1D-myo-inositol 3,5-bisphosphate (1-16:0, 2-18:2) [vacuolar membrane] -> 1-phosphatidyl-1D-myo-inositol 3,5-bisphosphate (1-16:0, 2-18:2) [cytoplasm] | several | - | - | -
1-phosphatidyl-1D-myo-inositol 3,5-bisphosphate (1-16:0, 2-18:2) transport, vacuolar membrane-cytoplasm (reversible) | 1-phosphatidyl-1D-myo-inositol 3,5-bisphosphate (1-16:0, 2-18:2) [cytoplasm] -> 1-phosphatidyl-1D-myo-inositol 3,5-bisphosphate (1-16:0, 2-18:2) [vacuolar membrane] | several | - | - | -
1-phosphatidyl-1D-myo-inositol 3,5-bisphosphate (1-16:0, 2-18:2) transport, vacuolar membrane-cell envelope | 1-phosphatidyl-1D-myo-inositol 3,5-bisphosphate (1-16:0, 2-18:2) [vacuolar membrane] -> 1-phosphatidyl-1D-myo-inositol 3,5-bisphosphate (1-16:0, 2-18:2) [cell envelope] | several | - | - | -
PI 3,5-P2 phosphatase (1-16:0, 2-18:2), cell envelope | 1-phosphatidyl-1D-myo-inositol 3,5-bisphosphate (1-16:0, 2-18:2) [cell envelope] + 3.1697 prot_M7X4J7 [cytoplasm] + H2O [cell envelope] -> 1-phosphatidyl-1D-myo-inositol 3-phosphate (1-16:0, 2-18:2) [cell envelope] + phosphate [cell envelope] | several | - | RHTO_02964 | -
PI 3-P phosphatase (1-16:0, 2-18:2), cell envelope | 1-phosphatidyl-1D-myo-inositol 3-phosphate (1-16:0, 2-18:2) [cell envelope] + 3.1697 prot_M7X4J7 [cytoplasm] + H2O [cell envelope] -> 1-phosphatidyl-1D-myo-inositol (1-16:0, 2-18:2) [cell envelope] + phosphate [cell envelope] | several | - | RHTO_02964 | -
phosphatidylinositol 4-kinase (1-16:0, 2-18:2), cell envelope | 1-phosphatidyl-1D-myo-inositol (1-16:0, 2-18:2) [cell envelope] + 13.5591 prot_M7WHH3 [cytoplasm] + ATP [cell envelope] -> 1-phosphatidyl-1D-myo-inositol 4-phosphate (1-16:0, 2-18:2) [cell envelope] + H+ [cell envelope] + ADP [cell envelope] | several | - | RHTO_03971 | -
PI phospholipase B (1-16:0, 2-18:2), cell envelope | 1-phosphatidyl-1D-myo-inositol (1-16:0, 2-18:2) [cell envelope] + 0.0099225 prot_M7X2Q1 [cytoplasm] + H2O [cell envelope] -> linoleate [cell envelope] + H+ [cell envelope] + 1-acylglycerophosphoinositol (16:0) [cell envelope] | several | - | RHTO_04785 | -
1-phosphatidyl-1D-myo-inositol (1-16:0, 2-18:2) transport, ER membrane-cell envelope (reversible) | 1-phosphatidyl-1D-myo-inositol (1-16:0, 2-18:2) [cell envelope] -> 1-phosphatidyl-1D-myo-inositol (1-16:0, 2-18:2) [endoplasmic reticulum membrane] | several | - | - | -
1-phosphatidyl-1D-myo-inositol (1-16:0, 2-18:2) [endoplasmic reticulum membrane] SLIME rxn | 1-phosphatidyl-1D-myo-inositol (1-16:0, 2-18:2) [endoplasmic reticulum membrane] -> 0.28044 C18:2 chain [cytoplasm] + 0.83504 1-phosphatidyl-1D-myo-inositol backbone [cytoplasm] + 0.25642 C16:0 chain [cytoplasm] | several | - | - | -
1-phosphatidyl-1D-myo-inositol 3,5-bisphosphate (1-16:0, 2-18:2) transport, vacuolar membrane-cell envelope (reversible) | 1-phosphatidyl-1D-myo-inositol 3,5-bisphosphate (1-16:0, 2-18:2) [cell envelope] -> 1-phosphatidyl-1D-myo-inositol 3,5-bisphosphate (1-16:0, 2-18:2) [vacuolar membrane] | several | - | - | -
phosphatidylinositol 4-kinase (1-16:0, 2-18:2), vacuolar membrane | 1-phosphatidyl-1D-myo-inositol (1-16:0, 2-18:2) [vacuolar membrane] + 9.8197 prot_M7XAF7 [cytoplasm] + ATP [vacuolar membrane] -> 1-phosphatidyl-1D-myo-inositol 4-phosphate (1-16:0, 2-18:2) [vacuolar membrane] + H+ [vacuolar membrane] + ADP [vacuolar membrane] | several | - | RHTO_02338 | -
1-phosphatidyl-1D-myo-inositol (1-16:0, 2-18:2) transport, ER membrane-vacuolar membrane (reversible) | 1-phosphatidyl-1D-myo-inositol (1-16:0, 2-18:2) [vacuolar membrane] -> 1-phosphatidyl-1D-myo-inositol (1-16:0, 2-18:2) [endoplasmic reticulum membrane] | several | - | - | -
1-phosphatidyl-1D-myo-inositol 4-phosphate (1-16:0, 2-18:2) transport, cell envelope-endoplasmic reticulum membrane (reversible) | 1-phosphatidyl-1D-myo-inositol 4-phosphate (1-16:0, 2-18:2) [endoplasmic reticulum membrane] -> 1-phosphatidyl-1D-myo-inositol 4-phosphate (1-16:0, 2-18:2) [cell envelope] | several | - | - | -
PS synthase (1-16:0, 2-18:2), endoplasmic reticulum membrane | CDP-diacylglycerol (1-16:0, 2-18:2) [endoplasmic reticulum membrane] + 0.0274051 prot_M7X711 [cytoplasm] + L-serine [endoplasmic reticulum membrane] -> phosphatidyl-L-serine (1-16:0, 2-18:2) [endoplasmic reticulum membrane] + H+ [endoplasmic reticulum membrane] + CMP [endoplasmic reticulum membrane] | several | - | RHTO_00574 | -
phosphatidyl-L-serine (1-16:0, 2-18:2) transport, ER membrane-cell envelope | phosphatidyl-L-serine (1-16:0, 2-18:2) [endoplasmic reticulum membrane] -> phosphatidyl-L-serine (1-16:0, 2-18:2) [cell envelope] | several | - | - | -
PS phospholipase B (1-16:0, 2-18:2), cell envelope | phosphatidyl-L-serine (1-16:0, 2-18:2) [cell envelope] + 0.0099225 prot_M7X2Q1 [cytoplasm] + H2O [cell envelope] -> linoleate [cell envelope] + H+ [cell envelope] + 1-acylglycerophosphoserine (16:0) [cell envelope] | several | - | RHTO_04785 | -
phosphatidyl-L-serine (1-16:0, 2-18:2) transport, ER membrane-cell envelope (reversible) | phosphatidyl-L-serine (1-16:0, 2-18:2) [cell envelope] -> phosphatidyl-L-serine (1-16:0, 2-18:2) [endoplasmic reticulum membrane] | several | - | - | -
phosphatidyl-L-serine (1-16:0, 2-18:2) transport, ER membrane-mitochondrial membrane | phosphatidyl-L-serine (1-16:0, 2-18:2) [endoplasmic reticulum membrane] -> phosphatidyl-L-serine (1-16:0, 2-18:2) [mitochondrial membrane] | several | - | - | -
PS decarboxylase (1-16:0, 2-18:2), mitochondrial membrane | phosphatidyl-L-serine (1-16:0, 2-18:2) [mitochondrial membrane] + 0.0469742 prot_M7WX25 [cytoplasm] + H+ [mitochondrial membrane] -> phosphatidylethanolamine (1-16:0, 2-18:2) [mitochondrial membrane] + carbon dioxide [mitochondrial membrane] | several | - | RHTO_07994 | -
phosphatidyl-L-serine (1-16:0, 2-18:2) transport, ER membrane-mitochondrial membrane (reversible) | phosphatidyl-L-serine (1-16:0, 2-18:2) [mitochondrial membrane] -> phosphatidyl-L-serine (1-16:0, 2-18:2) [endoplasmic reticulum membrane] | several | - | - | -
phosphatidyl-L-serine (1-16:0, 2-18:2) transport, ER membrane-vacuolar membrane | phosphatidyl-L-serine (1-16:0, 2-18:2) [endoplasmic reticulum membrane] -> phosphatidyl-L-serine (1-16:0, 2-18:2) [vacuolar membrane] | several | - | - | -
PS decarboxylase (1-16:0, 2-18:2), vacuolar membrane | phosphatidyl-L-serine (1-16:0, 2-18:2) [vacuolar membrane] + 0.10713 prot_M7WLZ2 [cytoplasm] + H+ [vacuolar membrane] -> phosphatidylethanolamine (1-16:0, 2-18:2) [vacuolar membrane] + carbon dioxide [vacuolar membrane] | several | - | RHTO_01587 | -
PS decarboxylase (1-16:0, 2-18:2), vacuolar membrane | phosphatidyl-L-serine (1-16:0, 2-18:2) [vacuolar membrane] + 0.0312295 prot_M7WRH3 [cytoplasm] + H+ [vacuolar membrane] -> phosphatidylethanolamine (1-16:0, 2-18:2) [vacuolar membrane] + carbon dioxide [vacuolar membrane] | several | - | RHTO_03399 | -
phosphatidyl-L-serine (1-16:0, 2-18:2) transport, ER membrane-vacuolar membrane (reversible) | phosphatidyl-L-serine (1-16:0, 2-18:2) [vacuolar membrane] -> phosphatidyl-L-serine (1-16:0, 2-18:2) [endoplasmic reticulum membrane] | several | - | - | -
phosphatidyl-L-serine (1-16:0, 2-18:2) [endoplasmic reticulum membrane] SLIME rxn | phosphatidyl-L-serine (1-16:0, 2-18:2) [endoplasmic reticulum membrane] -> 0.28044 C18:2 chain [cytoplasm] + 0.75998 phosphatidyl-L-serine backbone [endoplasmic reticulum membrane] + 0.25642 C16:0 chain [cytoplasm] | several | - | - | -
phosphatidate (1-16:0, 2-18:1) transport, ER membrane-mitochondrial membrane (reversible) | phosphatidate (1-16:0, 2-18:1) [mitochondrial membrane] -> phosphatidate (1-16:0, 2-18:1) [endoplasmic reticulum membrane] | several | - | - | -
phosphatidylcholine (1-16:0, 2-18:1) transport, ER membrane-cell envelope (reversible) | phosphatidylcholine (1-16:0, 2-18:1) [cell envelope] -> phosphatidylcholine (1-16:0, 2-18:1) [endoplasmic reticulum membrane] | several | - | - | -
CL (1-18:1, 2-18:1, 3-16:0, 4-18:1) phospholipase (3-position), mitochondrial membrane | 0.684661 prot_standard [cytoplasm] + H2O [mitochondrial membrane] + cardiolipin (1-18:1, 2-18:1, 3-16:0, 4-18:1) [mitochondrial membrane] -> monolysocardiolipin (1-18:1, 2-18:1, 4-18:1) [mitochondrial membrane] + H+ [mitochondrial membrane] + palmitate [mitochondrial membrane] | several | - | - | -
IPC synthase (PI (1-16:0, 2-18:1) ceramide-1 (C26)) | 2.84334 prot_M7X1L0 [cytoplasm] + 2.31061 prot_M7XM72 [cytoplasm] + ceramide-1 (C26) [Golgi] + 1-phosphatidyl-1D-myo-inositol (1-16:0, 2-18:1) [Golgi membrane] -> inositol-P-ceramide A (C26) [Golgi] + diglyceride (1-16:0, 2-18:1) [Golgi membrane] | several | - | RHTO_02119 and RHTO_06200 | -
1-phosphatidyl-1D-myo-inositol (1-16:0, 2-18:1) transport, ER membrane-Golgi membrane (reversible) | 1-phosphatidyl-1D-myo-inositol (1-16:0, 2-18:1) [Golgi membrane] -> 1-phosphatidyl-1D-myo-inositol (1-16:0, 2-18:1) [endoplasmic reticulum membrane] | several | - | - | -
1-phosphatidyl-1D-myo-inositol (1-16:0, 2-18:1) transport, ER membrane-vacuolar membrane | 1-phosphatidyl-1D-myo-inositol (1-16:0, 2-18:1) [endoplasmic reticulum membrane] -> 1-phosphatidyl-1D-myo-inositol (1-16:0, 2-18:1) [vacuolar membrane] | several | - | - | -
phosphatidylinositol 4-kinase (1-16:0, 2-18:1), vacuolar membrane | 9.8197 prot_M7XAF7 [cytoplasm] + ATP [vacuolar membrane] + 1-phosphatidyl-1D-myo-inositol (1-16:0, 2-18:1) [vacuolar membrane] -> H+ [vacuolar membrane] + ADP [vacuolar membrane] + 1-phosphatidyl-1D-myo-inositol 4-phosphate (1-16:0, 2-18:1) [vacuolar membrane] | several | - | RHTO_02338 | -
phosphatidylinositol 3-kinase (1-16:0, 2-18:1), vacuolar membrane | 176821 prot_M7WT20 [cytoplasm] + 321444 prot_M7Y005 [cytoplasm] + ATP [vacuolar membrane] + 1-phosphatidyl-1D-myo-inositol (1-16:0, 2-18:1) [vacuolar membrane] -> H+ [vacuolar membrane] + ADP [vacuolar membrane] + 1-phosphatidyl-1D-myo-inositol 3-phosphate (1-16:0, 2-18:1) [vacuolar membrane] | several | - | RHTO_00351 and RHTO_02082 | -
PI 3-P 5-kinase (1-16:0, 2-18:1), vacuolar membrane | 0.000952281 prot_M7WIF9 [cytoplasm] + ATP [vacuolar membrane] + 1-phosphatidyl-1D-myo-inositol 3-phosphate (1-16:0, 2-18:1) [vacuolar membrane] -> H+ [vacuolar membrane] + ADP [vacuolar membrane] + 1-phosphatidyl-1D-myo-inositol 3,5-bisphosphate (1-16:0, 2-18:1) [vacuolar membrane] | several | - | RHTO_03528 | -